Pathway: Glyoxylate and dicarboxylate metabolism - Chlamydia muridarum Nigg3 clone G0.1.1
KEGG pathway cmm00630
Organism: Chlamydia muridarum Nigg3 clone G0.1.1 (Prokaryotes > Bacteria > Chlamydiota > Chlamydia)
Derived from the reference map by orthology, which does not show that the pathway is active here.
Only part of this genome's gene assignments is listed here.
Class: Metabolism > Carbohydrate metabolism

Reactions:
Glycine => L-Serine. 5,10-Methylenetetrahydrofolate + Glycine + H2O <=> Tetrahydrofolate + L-Serine (R00945, EC 2.1.2.1). Catalysed by glycine hydroxymethyltransferase: NC80_03595.
Glycine => Ammonia. Glycine + Tetrahydrofolate + NAD+ <=> 5,10-Methylenetetrahydrofolate + Ammonia + CO2 + NADH + H+ (R01221, EC 1.4.1.27). Catalysed by dihydrolipoyl dehydrogenase: NC80_04270.
(S)-Malate <=> Oxaloacetate. (S)-Malate + NAD+ <=> Oxaloacetate + NADH + H+ (R00342, EC 1.1.1.37). Catalysed by malate dehydrogenase: NC80_03300.
